Heme synthesis in Escherichia coli 2747800
Subsystem of AGORA2 Escherichia coli 2747800, a genome-scale metabolic model of Escherichia coli 2747800, version 2.01. It holds 9 reactions and 10 genes.

1. Ferrochelatase, Cytosol (FCLTc)
   Fe2+ + Protoporphyrin → 2 H+ + Protoheme  (cytosol)
   Genes: EC2747800_RS02795

2. Heme O synthase (HEMEOS), EC 2.5.1.-
   Farnesyl diphosphate + H2O + Protoheme → Heme O + Diphosphate  (cytosol)
   Genes: EC2747800_RS02555

3. glutamate-1-semialdehyde aminotransferase (G1SAT), EC 5.4.3.8
   L-Glutamate 1-semialdehyde ⇌ 5-Amino-4-oxopentanoate  (cytosol)
   Genes: EC2747800_RS00755

4. Porphobilinogen Synthase (PPBNGS), EC 4.2.1.24
   2 5-Amino-4-oxopentanoate → 2 H2O + H+ + Porphobilinogen  (cytosol)
   Genes: EC2747800_RS02255

5. Hydroxymethylbilane Synthase (HMBS), EC 2.5.1.61, 4.3.1.8
   H2O + 4 Porphobilinogen → Hydroxymethylbilane + 4 Ammonium  (cytosol)
   Genes: EC2747800_RS20995

6. Uroporphyrinogen-Iii Synthase (UPP3S), EC 4.2.1.75
   Hydroxymethylbilane → H2O + Uroporphyrinogen III  (cytosol)
   Genes: EC2747800_RS20990 or (EC2747800_RS02100 or WP_001391066.1)

7. Uroporphyrinogen Decarboxylase (Uroporphyrinogen Iii) (UPPDC1), EC 4.1.1.37
   4 H+ + Uroporphyrinogen III → 4 CO2 + Coproporphyrinogen III  (cytosol)
   Genes: EC2747800_RS22000

8. Coproporphyrinogen Oxidase (O2 Required) (CPPPGO), EC 1.3.3.3
   Coproporphyrinogen III + 2 H+ + O2 → 2 CO2 + 2 H2O + Protoporphyrinogen IX  (cytosol)
   Genes: EC2747800_RS13555

9. uroporphyrinogen decarboxylase (uroporphyrinogen I) (UPPDC2b), EC 4.1.1.37
   UroporphyrinogenI + 4 H+ → 4 CO2 + Coproporphyrinogen I  (cytosol)
   Genes: EC2747800_RS22000